# Glycerophospholipid metabolism - Helicobacter pylori SNT49
KEGG pathway hen00564
Organism: Helicobacter pylori SNT49 (Prokaryotes > Bacteria > Campylobacterota > Helicobacter)
Projected from a reference pathway through KEGG orthologs, so not all of it need apply to this organism.
Class: Metabolism > Lipid metabolism

Phosphatidylethanolamine (PE) biosynthesis, PA => PS => PE (module M00093, complete in this genome)
(1) Phosphatidate => CDP-diacylglycerol. CTP + Phosphatidate <=> Diphosphate + CDP-diacylglycerol (R01799, EC 2.7.7.41). Catalysed by phosphatidate cytidylyltransferase: HPSNT_01260.
(2) CDP-diacylglycerol => Phosphatidylserine. CDP-diacylglycerol + L-Serine <=> CMP + Phosphatidylserine (R01800, EC 2.7.8.8). Catalysed by CDP-diacylglycerol---serine O-phosphatidyltransferase: HPSNT_02030.
(3) Phosphatidylserine => Phosphatidylethanolamine. Phosphatidylserine <=> Phosphatidylethanolamine + CO2 (R02055, EC 4.1.1.65). Catalysed by phosphatidylserine decarboxylase: HPSNT_06795.

Further reactions
1,2-Diacyl-sn-glycerol => Phosphatidate. ATP + 1,2-Diacyl-sn-glycerol <=> ADP + Phosphatidate (R02240, EC 2.7.1.107). Catalysed by diacylglycerol kinase (ATP): HPSNT_03605.
Phosphatidylcholine => 1-Acyl-sn-glycero-3-phosphocholine. Phosphatidylcholine + H2O <=> 1-Acyl-sn-glycero-3-phosphocholine + Fatty acid (R01315, EC 3.1.1.4). Catalysed by phospholipase A1/A2: HPSNT_02570.
Phosphatidylcholine => 2-Acyl-sn-glycero-3-phosphocholine. Phosphatidylcholine + H2O <=> 2-Acyl-sn-glycero-3-phosphocholine + Fatty acid (R01316, EC 3.1.1.32). Catalysed by phospholipase A1/A2: HPSNT_02570.
sn-Glycerol 3-phosphate <=> Glycerone phosphate. sn-Glycerol 3-phosphate + NAD+ <=> Glycerone phosphate + NADH + H+ (R00842, EC 1.1.1.94). Catalysed by glycerol-3-phosphate dehydrogenase (NAD(P)+): gpsA (HPSNT_04970).
1-Acyl-sn-glycerol 3-phosphate => Phosphatidate. Phosphatidate + CoA <=> 1-Acyl-sn-glycerol 3-phosphate + Acyl-CoA (R02241, EC 2.3.1.51). Catalysed by 1-acyl-sn-glycerol-3-phosphate acyltransferase: HPSNT_06760.
sn-Glycerol 3-phosphate <=> Glycerone phosphate. sn-Glycerol 3-phosphate + NADP+ <=> Glycerone phosphate + NADPH + H+ (R00844, EC 1.1.1.94). Catalysed by glycerol-3-phosphate dehydrogenase (NAD(P)+): gpsA.
sn-Glycerol 3-phosphate => 1-Acyl-sn-glycerol 3-phosphate. Acyl phosphate + sn-Glycerol 3-phosphate <=> 1-Acyl-sn-glycerol 3-phosphate + Orthophosphate (R12241, EC 2.3.1.275). Catalysed by acyl phosphate:glycerol-3-phosphate acyltransferase: HPSNT_07485.
Phosphatidylserine => 2-Acyl-sn-glycero-3-phosphoserine. Phosphatidylserine + H2O <=> 2-Acyl-sn-glycero-3-phosphoserine + Fatty acid (R04034, EC 3.1.1.32). Catalysed by phospholipase A1/A2: HPSNT_02570.
Phosphatidylethanolamine => 1-Acyl-sn-glycero-3-phosphoethanolamine. Phosphatidylethanolamine + H2O <=> 1-Acyl-sn-glycero-3-phosphoethanolamine + Fatty acid (R02053, EC 3.1.1.4). Catalysed by phospholipase A1/A2: HPSNT_02570.
Phosphatidylethanolamine => 2-Acyl-sn-glycero-3-phosphoethanolamine. Phosphatidylethanolamine + H2O <=> 2-Acyl-sn-glycero-3-phosphoethanolamine + Fatty acid (R02054, EC 3.1.1.32). Catalysed by phospholipase A1/A2: HPSNT_02570.
CDP-diacylglycerol => Phosphatidate. CDP-diacylglycerol + H2O <=> CMP + Phosphatidate (R01797, EC 3.6.1.26). Catalysed by CDP-diacylglycerol pyrophosphatase: HPSNT_04505.
CDP-diacylglycerol => Phosphatidylglycerophosphate. CDP-diacylglycerol + sn-Glycerol 3-phosphate <=> CMP + Phosphatidylglycerophosphate (R01801, EC 2.7.8.5). Catalysed by CDP-diacylglycerol---glycerol-3-phosphate 3-phosphatidyltransferase: HPSNT_02315.
Phosphatidylglycerophosphate => Phosphatidylglycerol. Phosphatidylglycerophosphate + H2O <=> Phosphatidylglycerol + Orthophosphate (R02029, EC 3.1.3.27). Catalysed by phosphatidylglycerophosphatase A: HPSNT_03810.

Modules complete in this genome
Phosphatidylethanolamine (PE) biosynthesis, PA => PS => PE (M00093)
